Aminobenzoate degradation in Clostridium botulinum
Subsystem of 1491.662 (emmamglass/PATHGENN), a genome-scale metabolic model of Clostridium botulinum. It holds 7 reactions and 7 genes.
The model file names no subsystems; reactions are grouped by the subsystem or pathway that their identifiers have in BiGG, VMH, KEGG or MetaCyc, so a group may be only a fragment of its pathway.
Identifiers like phr:C6569_00880 are KEGG genes, often of other species, which seem to stand in for this genome's matching genes.

1. vanillin:NAD oxidoreductase, EC 1.2.1.67
   Vanillin + H2O + NAD <=> Vanillate + NADH + 2 H+  (cytosol)
   Genes: phr:C6569_00880

2. (S)-2-Hydroxy-2-Phenylacetate:Acceptor 2-Oxidoreductase, EC 1.1.99.31
   (S)-Mandelate + FMN <=> Benzoylformate + FMNH2  (cytosol)
   Genes: bhm:D558_0941

3. 3-hydroxy-5-oxohexanoyl-CoA:acetate CoA-transferase, EC 2.8.3.-, 2.8.3.8
   3-Hydroxy-5-oxohexanoate + Acetyl-CoA <=> 3-Hydroxy-5-oxohexanoyl-CoA + Acetate  (cytosol)
   Genes: cby:CLM_3218 or cbb:CLD_1722

4. Acylamide aminohydrolase, EC 3.5.1.4
   Benzamide + H2O => NH3 + Benzoate  (cytosol)
   Genes: lagg:B0E33_10030 or vei:Veis_0353

5. Benzoyl phosphate phosphohydrolase, EC 3.6.1.7
   Benzoyl phosphate + H2O => Phosphate + H+ + Benzoate  (cytosol)
   Genes: asx:CDL62_08255

6. rxn03882, EC 6.4.1.-
   Phenylphosphate + H2O + CO2 => Phosphate + H+ + 4-Hydroxybenzoate  (cytosol)

7. rxn03592, EC 1.14.12.-
   NH3 + Protocatechuate => O2 + 3 H+ + ABEE  (cytosol)